One subsystem of Path2Models BMID000000140730, a genome-scale metabolic model of Staphylococcus aureus (strain ED98): 20 reactions and 17 genes.
The model assigns no subsystems; reactions are grouped by the KEGG pathway of their KEGG reaction, so a group may be only a fragment of its pathway. Arrows are two-way because the pipeline did not curate directions.

1. protoheme IX farnesyltransferase, EC 2.5.1.-
   H2O + heme b + Farnesyl diphosphate <=> diphosphate(3-) + ferroheme o  (intracellular)
   Genes: SAAV_1082

2. R07412
   ferroheme o <=> heme a  (intracellular)
   Genes: SAAV_1081

3. L-glutamate:tRNA(Glu) ligase (AMP-forming), EC 6.1.1.17, 6.1.1.24
   ATP + L-glutamate + tRNA(Glu) <=> diphosphate(3-) + AMP + L-glutamyl-tRNA(Glu)  (intracellular)
   Genes: SAAV_0489

4. L-glutamate-semialdehyde: NADP+ oxidoreductase(L-glutamyl-tRNA(Glu)-forming), EC 1.2.1.70
   H(+) + NADPH + L-glutamyl-tRNA(Glu) <=> (S)-4-amino-5-oxopentanoic acid zwitterion + NADP(+) + tRNA(Glu)  (intracellular)
   Genes: SAAV_1659

5. (S)-4-Amino-5-oxopentanoate 4,5-aminomutase, EC 5.4.3.8
   5-aminolevulinate <=> (S)-4-amino-5-oxopentanoic acid zwitterion  (intracellular)
   Genes: SAAV_1654 or SAAV_1914

6. protoheme ferro-lyase (protoporphyrin-forming), EC 4.99.1.1
   2 H(+) + heme b <=> Fe(2+) + Protoporphyrin  (intracellular)
   Genes: SAAV_1851

7. Fe(II):oxygen oxidoreductase, EC 1.16.3.1
   4 H(+) + 4 Fe(2+) + dioxygen <=> 4 Fe(3+) + 2 H2O  (intracellular)
   Genes: SAAV_1958

8. Hemoglobin:oxygen oxidoreductase (alpha-methylene-oxydizing, hydroxylating), EC 1.14.99.3
   Fe(3+) + 3 H2O + carbon monoxide(1+) + biliverdin(2-) + FAD + globin <=> FADH2 + 3 dioxygen + hemoglobin  (intracellular)
   Genes: SAAV_1102

9. protoporphyrinogen-IX:oxygen oxidoreductase, EC 1.3.3.4
   3 hydrogen peroxide + Protoporphyrin <=> protoporphyrinogen(2-) + 3 dioxygen  (intracellular)
   Genes: SAAV_1850

10. Coproporphyrinogen:oxygen oxidoreductase(decarboxylating), EC 1.3.3.3
   2 H(+) + dioxygen + coproporphyrinogen III(4-) <=> 2 CO(2) + 2 H2O + protoporphyrinogen(2-)  (intracellular)
   Genes: SAAV_1575

11. coproporphyrinogen-III:S-adenosyl-L-methionine oxidoreductase(decarboxylating), EC 1.3.99.22
   2 CO(2) + 2 5'-deoxyadenosine + protoporphyrinogen(2-) + 2 L-methionine zwitterion <=> 2 S-adenosyl-L-methionine + coproporphyrinogen III(4-)  (intracellular)
   Genes: SAAV_1575

12. S-adenosyl-L-methionine:uroporphyrin-III C-methyltransferase, EC 2.1.1.107
   H(+) + 2 S-adenosyl-L-homocysteine + dihydrosirohydrochlorin <=> 2 S-adenosyl-L-methionine + uroporphyrinogen III(8-)  (intracellular)
   Genes: SAAV_2463

13. Uroporphyrinogen-III carboxy-lyase, EC 4.1.1.37
   4 H(+) + uroporphyrinogen III(8-) <=> 4 CO(2) + coproporphyrinogen III(4-)  (intracellular)
   Genes: SAAV_1852

14. Uroporphyrinogen I carboxy-lyase, EC 4.1.1.37
   4 H(+) + uroporphyrinogen I <=> 4 CO(2) + coproporphyrinogen I  (intracellular)
   Genes: SAAV_1852

15. Hydroxymethylbilane hydro-lyase(cyclizing), EC 4.2.1.75
   H2O + uroporphyrinogen III(8-) <=> preuroporphyrinogen(8-)  (intracellular)
   Genes: SAAV_1656

16. porphobilinogen:(4-[2-carboxyethyl]-3-[carboxymethyl]pyrrol-2-yl)methyltransferase (hydrolysing), EC 2.5.1.61, 4.2.1.24, 4.3.1.8
   H2O + 4 porphobilinogen(1-) <=> 4 NH4(+) + preuroporphyrinogen(8-)  (intracellular)
   Genes: SAAV_1657

17. protoporphyrinogen IX:menaquinone oxidoreductase, EC 1.3.5.3
   Protoporphyrin + 3 Menaquinol <=> protoporphyrinogen(2-) + 3 Menaquinone  (intracellular)
   Genes: SAAV_1850

18. S-Adenosyl-L-methionine:uroporphyrin-III C-methyltransferase, EC 4.99.1.4
   H(+) + 2 H(+) + siroheme <=> Fe(2+) + sirohydrochlorin  (intracellular)
   Genes: SAAV_2686

19. S-Adenosyl-L-methionine:uroporphyrin-III C-methyltransferase, EC 1.3.1.76, 2.1.1.107
   H(+) + NADH(2-) + sirohydrochlorin <=> NAD(+) + dihydrosirohydrochlorin  (intracellular)
   Genes: SAAV_2686

20. 5-aminolevulinate hydro-lyase (adding 5-aminolevulinate and cyclizing; porphobilinogen-forming), EC 4.2.1.24
   H(+) + 2 H2O + porphobilinogen(1-) <=> 2 5-aminolevulinate  (intracellular)
   Genes: SAAV_1655

Subsystem: Porphyrin and chlorophyll metabolism